Fatty acid biosynthesis in [Eubacterium] brachy
Subsystem of 35517.0 (lanl/friendlyNets), a genome-scale metabolic model of [Eubacterium] brachy. It holds 24 reactions and 14 genes.
The model file names no subsystems; reactions are grouped by the subsystem or pathway that their identifiers have in BiGG, VMH, KEGG or MetaCyc, so a group may be only a fragment of its pathway.

1. (3R)-3-Hydroxybutanoyl-[acyl-carrier-protein] hydro-lyase (rxn05334_c0), EC 2.3.1.85, 2.3.1.86, 4.2.1.58
   (R)-3-Hydroxyoctanoyl-[acyl-carrier protein] ⇌ (2E)-Octenoyl-[acp] + H2O  (cytosol)
   Genes: MBF1133830.1

2. (3R)-3-Hydroxybutanoyl-[acyl-carrier-protein] hydro-lyase (rxn05329_c0), EC 4.2.1.58
   (R)-3-Hydroxybutanoyl-[acyl-carrier protein] ⇌ But-2-enoyl-[acyl-carrier protein] + H2O  (cytosol)
   Genes: MBF1133830.1

3. (3R)-3-Hydroxypalmitoyl-[acyl-carrier-protein] hydro-lyase (rxn05335_c0), EC 2.3.1.85, 2.3.1.86, 4.2.1.59
   HMA ⇌ (2E)-Tetradecenoyl-[acp] + H2O  (cytosol)
   Genes: MBF1133830.1

4. (3R)-3-Hydroxypalmitoyl-[acyl-carrier-protein]:NADP+ oxidoreductase (rxn05336_c0), EC 1.1.1.100, 2.3.1.85, 2.3.1.86
   R-3-hydroxypalmitoyl-acyl-carrierprotein- + NADP ⇌ 3-oxohexadecanoyl-acp + NADPH  (cytosol)
   Genes: MBF1133832.1

5. (3R)-3-Hydroxydodecanoyl-[acyl-carrier-protein]:NADP+ oxidoreductase (rxn05340_c0), EC 1.1.1.100, 2.3.1.85, 2.3.1.86
   D-3-Hydroxydodecanoyl-[acp] + NADP ⇌ NADPH + 3-oxododecanoyl-acp  (cytosol)
   Genes: MBF1133832.1

6. (3R)-3-Hydroxydecanoyl-[acyl-carrier-protein]:NADP+ oxidoreductase (rxn05338_c0), EC 1.1.1.100, 2.3.1.85, 2.3.1.86
   (R)-3-Hydroxydecanoyl-[acyl-carrier protein] + NADP ⇌ 3-oxodecanoyl-acp + NADPH + H+  (cytosol)
   Genes: MBF1133832.1

7. (3R)-3-Hydroxyhexanoyl-[acyl-carrier-protein]:NADP+ oxidoreductase (rxn05337_c0), EC 1.1.1.100, 2.3.1.85, 2.3.1.86
   D-3-Hydroxyhexanoyl-[acp] + NADP ⇌ NADPH + 3-Oxohexanoyl-[acp]  (cytosol)
   Genes: MBF1133832.1

8. (3R)-3-Hydroxybutanoyl-[acyl-carrier-protein] hydro-lyase (rxn05330_c0), EC 2.3.1.85, 2.3.1.86, 4.2.1.58
   D-3-Hydroxyhexanoyl-[acp] ⇌ (2E)-Hexenoyl-[acp] + H2O  (cytosol)
   Genes: MBF1133830.1

9. (3R)-3-Hydroxybutanoyl-[acyl-carrier protein]:NADP+ oxidoreductase (rxn05339_c0), EC 1.1.1.100, 2.3.1.85, 2.3.1.86
   NADP + (R)-3-Hydroxybutanoyl-[acyl-carrier protein] ⇌ NADPH + Acetoacetyl-ACP  (cytosol)
   Genes: MBF1133832.1

10. Palmitate:CoA ligase (AMP-forming) (rxn00947_c0), EC 6.2.1.3
   Palmitate + ATP + CoA → Palmitoyl-CoA + PPi + AMP + H+  (cytosol)
   Genes: MBF1133893.1 or MBF1133735.1 or MBF1133651.1 or MBF1134137.1 or MBF1134138.1

11. (3R)-3-Hydroxytetradecanoyl-[acyl-carrier-protein]:NADP+ oxidoreductase (rxn05342_c0), EC 1.1.1.100, 2.3.1.85, 2.3.1.86
   NADP + HMA ⇌ NADPH + 3-oxotetradecanoyl-acp  (cytosol)
   Genes: MBF1133832.1

12. (3R)-3-Hydroxybutanoyl-[acyl-carrier-protein] hydro-lyase (rxn05331_c0), EC 2.3.1.85, 2.3.1.86, 4.2.1.58
   D-3-Hydroxydodecanoyl-[acp] ⇌ (2E)-Dodecenoyl-[acp] + H2O  (cytosol)
   Genes: MBF1133830.1

13. Acetyl-CoA:carbon-dioxide ligase (ADP-forming) (rxn00533_c0), EC 6.4.1.2
   ATP + Acetyl-CoA + H2CO3 → ADP + Phosphate + H+ + Malonyl-CoA  (cytosol)
   Genes: MBF1133839.1 or MBF1133838.1

14. Malonyl-CoA:[acyl-carrier-protein] S-malonyltransferase (rxn05465_c0), EC 2.3.1.39, 2.3.1.85, 2.3.1.86
   H+ + Malonyl-CoA + ACP ⇌ CoA + Malonyl-acyl-carrierprotein-  (cytosol)
   Genes: MBF1133872.1 or MBF1133835.1 or MBF1133833.1

15. butyryl-[acyl-carrier protein]:malonyl-[acyl-carrier-protein] C-acyltransferase (decarboxylating) (rxn05346_c0), EC 2.3.1.179, 2.3.1.180, 2.3.1.41
   Butyryl-ACP + Malonyl-acyl-carrierprotein- → 3-Oxohexanoyl-[acp] + CO2 + ACP  (cytosol)
   Genes: MBF1133831.1

16. acetyl-CoA:[acyl-carrier-protein] S-acetyltransferase (rxn05349_c0), EC 2.3.1.179, 2.3.1.180, 2.3.1.38
   Acetyl-CoA + ACP ⇌ CoA + Acetyl-ACP  (cytosol)
   Genes: MBF1133872.1 or MBF1133835.1

17. Acyl-[acyl-carrier-protein]:malonyl-[acyl-carrier-protein] C-acyltransferase (decarboxylating) (rxn05347_c0), EC 2.3.1.179, 2.3.1.180, 2.3.1.41
   Acetyl-ACP + Malonyl-acyl-carrierprotein- → CO2 + Acetoacetyl-ACP + ACP  (cytosol)
   Genes: MBF1133831.1

18. hexanoyl-[acyl-carrier protein]:malonyl-[acyl-carrier-protein] C-acyltransferase (decarboxylating) (rxn05350_c0), EC 2.3.1.179, 2.3.1.180, 2.3.1.41
   Hexanoyl-ACP + H+ + Malonyl-acyl-carrierprotein- → 3-oxooctanoyl-acp + CO2 + ACP  (cytosol)
   Genes: MBF1133831.1

19. (3R)-3-Hydroxyoctanoyl-[acyl-carrier-protein]:NADP+ oxidoreductase (rxn05341_c0), EC 1.1.1.100, 2.3.1.85, 2.3.1.86
   NADP + (R)-3-Hydroxyoctanoyl-[acyl-carrier protein] ⇌ NADPH + H+ + 3-oxooctanoyl-acp  (cytosol)
   Genes: MBF1133832.1

20. FabH (rxn08766_c0), EC 2.3.1.180
   Acetyl-CoA + Malonyl-acyl-carrierprotein- → Acetoacetyl-ACP + CoA + CO2  (cytosol)
   Genes: MBF1133836.1

21. Decanoyl-[acyl-carrier protein]:malonyl-[acyl-carrier-protein] C-acyltransferase (decarboxylating) (rxn05348_c0), EC 2.3.1.179, 2.3.1.180, 2.3.1.41
   Decanoyl-ACP + Malonyl-acyl-carrierprotein- → 3-oxododecanoyl-acp + CO2 + ACP  (cytosol)
   Genes: MBF1133831.1

22. dodecanoyl-[acyl-carrier-protein]:malonyl-[acyl-carrier-protein] C-acyltransferase (decarboxylating) (rxn05345_c0), EC 2.3.1.179, 2.3.1.180, 2.3.1.41
   Dodecanoyl-ACP + Malonyl-acyl-carrierprotein- → 3-oxotetradecanoyl-acp + CO2 + ACP  (cytosol)
   Genes: MBF1133831.1

23. Tetradecanoyl-[acyl-carrier protein]:malonyl-[acyl-carrier-protein] C-acyltransferase (decarboxylating) (rxn05344_c0), EC 2.3.1.179, 2.3.1.180, 2.3.1.41
   Myristoyl-ACP + Malonyl-acyl-carrierprotein- → CO2 + 3-oxohexadecanoyl-acp + ACP  (cytosol)
   Genes: MBF1133831.1

24. Octanoyl-[acyl-carrier protein]:malonyl-[acyl-carrier-protein] C-acyltransferase (decarboxylating) (rxn05343_c0), EC 2.3.1.179, 2.3.1.180, 2.3.1.41
   Octanoyl-ACP + Malonyl-acyl-carrierprotein- → CO2 + 3-oxodecanoyl-acp + ACP  (cytosol)
   Genes: MBF1133831.1